GCA_900200035.1 (dienerlab/2026_strain_course): L-ornithine biosynthesis I
Organism: an organism or community that the file does not name
6 reactions and 9 genes.

reaction | equation | compartment | EC | gene rule | PMID
rxn00469_c0: N2-Acetyl-L-ornithine amidohydrolase | H2O + N-Acetylornithine <-> Acetate + Ornithine | cytosol | 3.5.1.16 | FZTC01000006_1_82 | -
rxn15972_c0: N-acetyl-L-citrulline amidohydrolase | H2O + N-Acetyl-L-citrulline <-> Acetate + Citrulline | cytosol | 3.5.1.16 | FZTC01000006_1_82 | -
rxn01637_c0: N2-Acetyl-L-ornithine:2-oxoglutarate aminotransferase | 2-Oxoglutarate + N-Acetylornithine <-> L-Glutamate + 2-Acetamido-5-oxopentanoate | cytosol | 2.6.1.11 | FZTC01000015_1_513 or FZTC01000017_1_302 or FZTC01000019_1_286 or FZTC01000052_1_25 | -
rxn00192_c0: Acetyl-CoA:L-glutamate N-acetyltransferase | L-Glutamate + Acetyl-CoA -> H+ + CoA + N-Acetyl-L-glutamate | cytosol | 2.3.1.1 | FZTC01000006_1_85 or FZTC01000023_1_45 | -
rxn01917_c0: ATP:N-acetyl-L-glutamate 5-phosphotransferase | ATP + N-Acetyl-L-glutamate <-> ADP + n-acetylglutamyl-phosphate | cytosol | 2.7.2.8 | FZTC01000006_1_84 | -
rxn02465_c0: N-acetyl-L-glutamate-5-semialdehyde:NADP+ 5-oxidoreductase (phosphrylating) | Phosphate + NADP + 2-Acetamido-5-oxopentanoate <-> H+ + NADPH + n-acetylglutamyl-phosphate | cytosol | 1.2.1.38 | FZTC01000006_1_83 | -